GCF_009874095.1 (pascalaldo/bigg_models_data): Glyoxylate and dicarboxylate metabolism
Organism: an organism or community that the file does not name
3 reactions and 2 genes.
The model file names no subsystems; reactions are grouped by the subsystem or pathway that their identifiers have in BiGG, VMH, KEGG or MetaCyc, so a group may be only a fragment of its pathway.

1. Glycolate oxidase (GLYCTO1), EC 1.1.3.15
   Glycolate + O2 => Glyoxylate + Hydrogen peroxide  (cytosol)

2. Serine-glyoxilate aminotransferase (SPT_syn), EC 2.6.1.45
   Glyoxylate + L-Serine <=> Glycine + Hydroxypyruvate  (cytosol)
   Genes: CLOINNGCF_009874095_19610

3. (3R)-3-Hydroxybutanoyl-CoA hydro-lyase (HBCHLR), EC 4.2.1.55
   (R)-3-Hydroxybutyryl-CoA <=> Crotonoyl-CoA + H2O  (cytosol)
   Genes: CLOINNGCF_009874095_21745